UDP-N-acetylmuramoyl-pentapeptide biosynthesis II (lysine-containing) in an organism or community that the file does not name
Subsystem of ecoli_k12_genome (kshitijtandon/fisabio-gapseq-workshop), a genome-scale metabolic model of an organism or community that the file does not name. It holds 10 reactions and 10 genes.

- L-Glutamate ⇌ D-Glutamate in the cytosol. glutamate racemase (EC 5.1.1.3), encoded by NP_417317.1 or NP_418402.2.
- ATP + D-Glutamate + UDP-N-acetylmuramoyl-L-alanine → Phosphate + H+ + ADP + UDP-N-acetylmuramoyl-L-alanyl-D-glutamate in the cytosol. UDP-N-acetylmuramoyl-L-alanine:D-glutamate ligase(ADP-forming) (EC 6.3.2.9), encoded by NP_414630.1.
- ATP + L-Lysine + UDP-N-acetylmuramoyl-L-alanyl-D-glutamate → Phosphate + H+ + ADP + UDP-N-acetylmuramoyl-L-alanyl-D-glutamyl-L-lysine in the cytosol. UDP-N-acetylmuramoyl-L-alanyl-D-glutamate:L-lysine gamma-ligase (ADP-forming) (EC 6.3.2.7), encoded by NP_414627.1.
- ATP + Ala-Ala + UDP-N-acetylmuramoyl-L-alanyl-D-glutamyl-L-lysine → Phosphate + H+ + ADP + UDP-N-acetylmuramoyl-L-alanyl-D-glutamyl-L-lysyl-D-alanyl-D-alanine in the cytosol. UDP-N-acetylmuramoyl-L-alanyl-D-glutamyl-L-lysine:alanyl-D-alanine ligase (ADP-forming) (EC 6.3.2.10), encoded by NP_414628.1.
- Phosphoenolpyruvate + UDP-N-acetylglucosamine → Phosphate + UDP-N-acetylglucosamine enolpyruvate in the cytosol. Phosphoenolpyruvate:UDP-N-acetyl-D-glucosamine 1-carboxyvinyl-transferase (EC 2.5.1.7), encoded by NP_417656.1.
- H+ + NADH + UDP-N-acetylglucosamine enolpyruvate → NAD + UDP-MurNAc in the cytosol. UDP-N-acetylmuramate:NADP+ oxidoreductase (EC 1.3.1.98, 1.1.1.158), encoded by NP_418403.1.
- ATP + L-Alanine + UDP-MurNAc → Phosphate + H+ + ADP + UDP-N-acetylmuramoyl-L-alanine in the cytosol. UDP-N-acetylmuramate:L-alanine ligase (ADP-forming) (EC 6.3.2.8), encoded by NP_414633.1.
- H+ + NADPH + UDP-N-acetylglucosamine enolpyruvate → NADP + UDP-MurNAc in the cytosol. UDP-N-acetylmuramate:NADP+ oxidoreductase (EC 1.3.1.98, 1.1.1.158), encoded by NP_418403.1.
- ATP + 2 D-Alanine → Phosphate + H+ + ADP + Ala-Ala in the cytosol. D-AlanineD-Alanine ligase (ADP-forming) (EC 6.3.2.4), encoded by NP_414634.1 or NP_414915.1.
- ATP + Ala-Ala + UDP-N-acetylmuramoyl-L-alanyl-D-gamma-glutamyl-meso-2-6-diaminopimelate → Phosphate + H+ + ADP + UDP-N-acetylmuramoyl-L-alanyl-D-glutamyl-6-carboxy-L-lysyl-D-alanyl- D-alanine in the cytosol. UDP-N-acetylmuramoyl-L-alanyl-D-glutamyl-meso-2,6-diaminoheptanedioate:D-alanyl-D-alanine ligase(ADP-forming) (EC 6.3.2.10), encoded by NP_414628.1.